A KEGG organism pathway
Organism: Pseudoglutamicibacter albus (Prokaryotes > Bacteria > Actinomycetota > Pseudoglutamicibacter)
Derived from the reference map by orthology, which does not show that the pathway is active here.
Only part of this genome's gene assignments is listed here.

Reaction sequence 1:
(1) Pantothenate => D-4'-Phosphopantothenate. ATP + Pantothenate <=> ADP + D-4'-Phosphopantothenate (R03018, EC 2.7.1.33). Catalysed by type I pantothenate kinase: coaA (CJ193_007450).
(2) D-4'-Phosphopantothenate => (R)-4'-Phosphopantothenoyl-L-cysteine. CTP + D-4'-Phosphopantothenate + L-Cysteine <=> CMP + Diphosphate + (R)-4'-Phosphopantothenoyl-L-cysteine (R04231, EC 6.3.2.5). Catalysed by phosphopantothenoylcysteine decarboxylase / phosphopantothenate---cysteine ligase: coaBC (CJ193_000755).
(3) (R)-4'-Phosphopantothenoyl-L-cysteine => Pantetheine 4'-phosphate. (R)-4'-Phosphopantothenoyl-L-cysteine <=> Pantetheine 4'-phosphate + CO2 (R03269, EC 4.1.1.36). Catalysed by phosphopantothenoylcysteine decarboxylase / phosphopantothenate---cysteine ligase: coaBC.
(4) Pantetheine 4'-phosphate => Dephospho-CoA. ATP + Pantetheine 4'-phosphate <=> Diphosphate + Dephospho-CoA (R03035, EC 2.7.7.3). Catalysed by pantetheine-phosphate adenylyltransferase: coaD (CJ193_009550).
(5) Dephospho-CoA => CoA. ATP + Dephospho-CoA <=> ADP + CoA (R00130, EC 2.7.1.24). Catalysed by dephospho-CoA kinase: coaE (CJ193_001430).

Reaction sequence 2:
(1) Octanoyl-[acp] => [Lipoyl-carrier protein E2]-N6-octanoyl-L-lysine. Octanoyl-[acp] + Lipoyl-carrier protein E2 <=> [Lipoyl-carrier protein E2]-N6-octanoyl-L-lysine + Acyl-carrier protein (R12427, EC 2.3.1.181). Catalysed by lipoyl(octanoyl) transferase: lipB (CJ193_008695).
(2) [Lipoyl-carrier protein E2]-N6-octanoyl-L-lysine => Enzyme N6-(dihydrolipoyl)lysine. [Lipoyl-carrier protein E2]-N6-octanoyl-L-lysine + [Fe-S] cluster scaffold protein carrying a [4Fe-4S]2+ cluster + 2 S-Adenosyl-L-methionine + 2 Reduced [2Fe-2S] ferredoxin + 8 H+ <=> Enzyme N6-(dihydrolipoyl)lysine + [Fe-S] cluster scaffold protein + 2 Hydrogen sulfide + 4 Fe2+ + 2 L-Methionine + 2 5'-Deoxyadenosine + 2 Oxidized [2Fe-2S] ferredoxin (R12423, EC 2.8.1.8). Catalysed by lipoyl synthase: lipA (CJ193_008690).
(3) From the substrate of step 1: Octanoyl-[acp] => [Glycine cleavage system H]-N6-octanoyl-L-lysine. Octanoyl-[acp] + Glycine cleavage system H <=> [Glycine cleavage system H]-N6-octanoyl-L-lysine + Acyl-carrier protein (R12428, EC 2.3.1.181). Catalysed by lipoyl(octanoyl) transferase: lipB.
(4) [Glycine cleavage system H]-N6-octanoyl-L-lysine => Dihydrolipoylprotein. [Glycine cleavage system H]-N6-octanoyl-L-lysine + [Fe-S] cluster scaffold protein carrying a [4Fe-4S]2+ cluster + 2 S-Adenosyl-L-methionine + 2 Reduced [2Fe-2S] ferredoxin + 8 H+ <=> Dihydrolipoylprotein + [Fe-S] cluster scaffold protein + 2 Hydrogen sulfide + 4 Fe2+ + 2 L-Methionine + 2 5'-Deoxyadenosine + 2 Oxidized [2Fe-2S] ferredoxin (R12424, EC 2.8.1.8). Catalysed by lipoyl synthase: lipA.

Reaction sequence 3 (genes listed for only part of it):
(1) IMP => N6-(1,2-Dicarboxyethyl)-AMP. Reaction R01135.
(2) N6-(1,2-Dicarboxyethyl)-AMP => AMP. N6-(1,2-Dicarboxyethyl)-AMP <=> Fumarate + AMP (R01083, EC 4.3.2.2). Catalysed by adenylosuccinate lyase: purB (CJ193_005955).
(3) AMP => ADP. Reaction R00127 or R00333.
(4) ADP => ATP. ATP + NDP <=> ADP + Nucleoside triphosphate (R00331, EC 2.7.4.6). Catalysed by nucleoside-diphosphate kinase: ndk (CJ193_000445).

Reaction sequence 4 (genes listed for only part of it):
(1) L-Glutamate => L-Glutamyl-tRNA(Glu). tRNA(Glu) + L-Glutamate + ATP <=> L-Glutamyl-tRNA(Glu) + Diphosphate + AMP (R05578, EC 6.1.1.17). Catalysed by glutamyl-tRNA synthetase: gltX (CJ193_009425).
(2) L-Glutamyl-tRNA(Glu) => (S)-4-Amino-5-oxopentanoate. Reaction R04109.
(3) (S)-4-Amino-5-oxopentanoate => 5-Aminolevulinate. 5-Aminolevulinate <=> (S)-4-Amino-5-oxopentanoate (R02272, EC 5.4.3.8). Catalysed by glutamate-1-semialdehyde 2,1-aminomutase: hemL (CJ193_001415).
(4) 5-Aminolevulinate => Porphobilinogen. 2 5-Aminolevulinate <=> Porphobilinogen + 2 H2O (R00036, EC 4.2.1.24). Catalysed by porphobilinogen synthase: hemB (CJ193_001410).
(5) Porphobilinogen => Hydroxymethylbilane. 4 Porphobilinogen + H2O <=> Hydroxymethylbilane + 4 Ammonia (R00084, EC 2.5.1.61). Catalysed by hydroxymethylbilane synthase: hemC (CJ193_001400).
(6) Hydroxymethylbilane => Uroporphyrinogen III. Hydroxymethylbilane <=> Uroporphyrinogen III + H2O (R03165, EC 4.2.1.75). Catalysed by uroporphyrinogen-III synthase: CJ193_001405.
(7) Uroporphyrinogen III => Coproporphyrinogen III. Uroporphyrinogen III <=> Coproporphyrinogen III + 4 CO2 (R03197, EC 4.1.1.37). Catalysed by uroporphyrinogen decarboxylase: hemE (CJ193_001380).
(8) Coproporphyrinogen III => Protoporphyrinogen IX. Reaction R03220 or R06895.
(9) Protoporphyrinogen IX => Protoporphyrin. Reaction R03222 or R09489 or R12605.
(10) Protoporphyrin => Heme. Reaction R00310.

Reaction sequence 5 (genes listed for only part of it):
(1) L-Aspartate => Iminoaspartate. Reaction R00481 or R07410 or R07407.
(2) Iminoaspartate => Quinolinate. Quinolinate + 2 H2O + Orthophosphate <=> Iminoaspartate + Glycerone phosphate (R04292, EC 2.5.1.72). Catalysed by quinolinate synthase: nadA (CJ193_000790).
(3) Quinolinate => Nicotinate D-ribonucleotide. Nicotinate D-ribonucleotide + Diphosphate + CO2 <=> Quinolinate + 5-Phospho-alpha-D-ribose 1-diphosphate (R03348, EC 2.4.2.19). Catalysed by nicotinate-nucleotide pyrophosphorylase (carboxylating): nadC (CJ193_000785).
(4) Nicotinate D-ribonucleotide => Deamino-NAD+. ATP + Nicotinate D-ribonucleotide <=> Diphosphate + Deamino-NAD+ (R03005, EC 2.7.7.18). Catalysed by nicotinate-nucleotide adenylyltransferase: nadD (CJ193_000490).
(5) Deamino-NAD+ => NAD+. ATP + Deamino-NAD+ + Ammonia <=> AMP + Diphosphate + NAD+ (R00189, EC 6.3.1.5). Catalysed by NAD+ synthase: nadE (CJ193_004550).

Reaction sequence 6 (genes listed for only part of it):
(1) UMP <=> UDP. ATP + UMP <=> ADP + UDP (R00158, EC 2.7.4.22). Catalysed by uridylate kinase: pyrH (CJ193_002455).
(2) UDP <=> UTP. ATP + UDP <=> ADP + UTP (R00156, EC 2.7.4.6). Catalysed by nucleoside-diphosphate kinase: ndk.
(3) UTP => CTP. Reaction R00571 or R00573.
(4) CTP <=> CDP. ATP + CDP <=> ADP + CTP (R00570, EC 2.7.4.6). Catalysed by nucleoside-diphosphate kinase: ndk.

Further reactions:
Isochorismate => 2-Succinyl-5-enolpyruvyl-6-hydroxy-3-cyclohexene-1-carboxylate. Isochorismate + 2-Oxoglutarate <=> 2-Succinyl-5-enolpyruvyl-6-hydroxy-3-cyclohexene-1-carboxylate + CO2 (R08165, EC 2.2.1.9). Catalysed by 2-succinyl-5-enolpyruvyl-6-hydroxy-3-cyclohexene-1-carboxylate synthase: menD (CJ193_006965).
(1R,6R)-6-Hydroxy-2-succinylcyclohexa-2,4-diene-1-carboxylate => 2-Succinylbenzoate. 2-Succinylbenzoate + H2O <=> (1R,6R)-6-Hydroxy-2-succinylcyclohexa-2,4-diene-1-carboxylate (R04031, EC 4.2.1.113). Catalysed by o-succinylbenzoate synthase: CJ193_006960.
Riboflavin => FMN. ATP + Riboflavin <=> ADP + FMN (R00549, EC 2.7.1.26). Catalysed by riboflavin kinase / FMN adenylyltransferase: CJ193_002355.
FMN => FAD. ATP + FMN <=> Diphosphate + FAD (R00161, EC 2.7.7.2). Catalysed by riboflavin kinase / FMN adenylyltransferase: CJ193_002355.
Aminoimidazole ribotide => 4-Amino-2-methyl-5-(phosphooxymethyl)pyrimidine. Aminoimidazole ribotide + S-Adenosyl-L-methionine <=> 4-Amino-2-methyl-5-(phosphooxymethyl)pyrimidine + 5'-Deoxyadenosine + L-Methionine + Formate + CO (R03472, EC 4.1.99.17). Catalysed by phosphomethylpyrimidine synthase: thiC (CJ193_006070).
Thiamin monophosphate => Thiamin diphosphate. ATP + Thiamin monophosphate <=> ADP + Thiamin diphosphate (R00617, EC 2.7.4.16). Catalysed by thiamine-monophosphate kinase: thiL (CJ193_009445).
Demethylmenaquinol => Menaquinol. Demethylmenaquinol + S-Adenosyl-L-methionine <=> Menaquinol + S-Adenosyl-L-homocysteine (R09736, EC 2.1.1.163). Catalysed by demethylmenaquinone methyltransferase / 2-methoxy-6-polyprenyl-1,4-benzoquinol methylase: CJ193_006975.
2-Methoxy-6-all-trans-polyprenyl-1,4-benzoquinol => 5-Methoxy-2-methyl-3-(all-trans-polyprenyl)benzene-1,4-diol. S-Adenosyl-L-methionine + 2-Methoxy-6-all-trans-polyprenyl-1,4-benzoquinol <=> S-Adenosyl-L-homocysteine + 5-Methoxy-2-methyl-3-(all-trans-polyprenyl)benzene-1,4-diol (R09737, EC 2.1.1.201). Catalysed by demethylmenaquinone methyltransferase / 2-methoxy-6-polyprenyl-1,4-benzoquinol methylase: CJ193_006975.
D-Fructose 6-phosphate => D-Mannose 6-phosphate. D-Mannose 6-phosphate <=> D-Fructose 6-phosphate (R00772, EC 5.3.1.8). Catalysed by mannose-6-phosphate isomerase: manA (CJ193_002905).
7,8-Dihydroneopterin => 6-(Hydroxymethyl)-7,8-dihydropterin. 7,8-Dihydroneopterin <=> Glycolaldehyde + 6-(Hydroxymethyl)-7,8-dihydropterin (R03504, EC 4.1.2.25). Catalysed by 7,8-dihydroneopterin aldolase/epimerase/oxygenase: folB (CJ193_004855).
6-(Hydroxymethyl)-7,8-dihydropterin => Dihydropteroate. 6-(Hydroxymethyl)-7,8-dihydropterin + 4-Aminobenzoate <=> Dihydropteroate + H2O (R03066, EC 2.5.1.15). Catalysed by dihydropteroate synthase: folP (CJ193_004860).
6-Hydroxymethyl-7,8-dihydropterin diphosphate => Dihydropteroate. 6-Hydroxymethyl-7,8-dihydropterin diphosphate + 4-Aminobenzoate <=> Diphosphate + Dihydropteroate (R03067, EC 2.5.1.15). Catalysed by dihydropteroate synthase: folP.
D-Glucose 1-phosphate => UDP-glucose. UTP + D-Glucose 1-phosphate <=> Diphosphate + UDP-glucose (R00289, EC 2.7.7.9). Catalysed by UTP--glucose-1-phosphate uridylyltransferase: galU (CJ193_007465).
2-Oxo-3-hydroxy-4-phosphobutanoate <=> O-Phospho-4-hydroxy-L-threonine. O-Phospho-4-hydroxy-L-threonine + 2-Oxoglutarate <=> 2-Oxo-3-hydroxy-4-phosphobutanoate + L-Glutamate (R05085, EC 2.6.1.52). Catalysed by phosphoserine aminotransferase: serC (CJ193_003285).
L-Glutamine => Carbamoyl phosphate. 2 ATP + L-Glutamine + HCO3- + H2O <=> 2 ADP + Orthophosphate + L-Glutamate + Carbamoyl phosphate (R00575, EC 6.3.5.5). Catalysed by carbamoyl-phosphate synthase large subunit: carB (CJ193_000735); carbamoyl-phosphate synthase small subunit: carA (CJ193_000730).
Carbamoyl phosphate => N-Carbamoyl-L-aspartate. Carbamoyl phosphate + L-Aspartate <=> Orthophosphate + N-Carbamoyl-L-aspartate (R01397, EC 2.1.3.2). Catalysed by aspartate carbamoyltransferase catalytic subunit: CJ193_000715.
Orotate + 5-Phospho-alpha-D-ribose 1-diphosphate => Orotidine 5'-phosphate. Orotidine 5'-phosphate + Diphosphate <=> Orotate + 5-Phospho-alpha-D-ribose 1-diphosphate (R01870, EC 2.4.2.10). Catalysed by orotate phosphoribosyltransferase: pyrE (CJ193_004540).
Orotidine 5'-phosphate => UMP. Orotidine 5'-phosphate <=> UMP + CO2 (R00965, EC 4.1.1.23). Catalysed by orotidine-5'-phosphate decarboxylase: pyrF (CJ193_000740).
L-Valine <=> 3-Methyl-2-oxobutanoic acid. L-Valine + 2-Oxoglutarate <=> 3-Methyl-2-oxobutanoic acid + L-Glutamate (R01214, EC 2.6.1.42). Catalysed by branched-chain amino acid aminotransferase: CJ193_009415.
Tetrahydrofolate => 5,10-Methylenetetrahydrofolate. 5,10-Methylenetetrahydrofolate + Glycine + H2O <=> Tetrahydrofolate + L-Serine (R00945, EC 2.1.2.1). Catalysed by glycine hydroxymethyltransferase: glyA (CJ193_003100).
D-Ribose 5-phosphate + D-Glyceraldehyde 3-phosphate + L-Glutamine => Pyridoxal phosphate. D-Ribose 5-phosphate + D-Glyceraldehyde 3-phosphate + L-Glutamine <=> Pyridoxal phosphate + L-Glutamate + 3 H2O + Orthophosphate (R10089, EC 4.3.3.6). Catalysed by pyridoxal 5'-phosphate synthase pdxS subunit: pdxS (CJ193_000565).
GTP => 7,8-Dihydroneopterin 3'-triphosphate. GTP + H2O <=> 7,8-Dihydroneopterin 3'-triphosphate + Formate (R00424, EC 3.5.4.16). Catalysed by GTP cyclohydrolase IA: folE (CJ193_004865).
Enzyme N6-(dihydrolipoyl)lysine <=> Enzyme N6-(lipoyl)lysine. Enzyme N6-(dihydrolipoyl)lysine + NAD+ <=> Enzyme N6-(lipoyl)lysine + NADH + H+ (R07618, EC 1.8.1.4). Catalysed by dihydrolipoyl dehydrogenase: lpdA (CJ193_008715).
Pyridoxal <=> Pyridoxal phosphate. ATP + Pyridoxal <=> ADP + Pyridoxal phosphate (R00174, EC 2.7.1.35). Catalysed by pyridoxine kinase: CJ193_003765.
Pyridoxine <=> Pyridoxine phosphate. ATP + Pyridoxine <=> ADP + Pyridoxine phosphate (R01909, EC 2.7.1.35). Catalysed by pyridoxine kinase: CJ193_003765.

Other genes on the map:
folK (CJ193_004850): 2-amino-4-hydroxy-6-hydroxymethyldihydropteridine diphosphokinase [K00950; EC 2.7.6.3]

This pathway is Biosynthesis of cofactors - Pseudoglutamicibacter albus.
KEGG pathway palu01240
Class: Pathway map

Modules complete in this genome:
Adenine ribonucleotide biosynthesis, IMP => ADP,ATP (M00049)
Coenzyme A biosynthesis, pantothenate => CoA (M00120)
Lipoic acid biosynthesis, plants and bacteria, octanoyl-ACP => dihydrolipoyl-E2/H (M00881)
